One subsystem of Escherichia_coli_O85:H1_strain_03-3638_SEED_model (emmamglass/reconstructor), a genome-scale metabolic model of Escherichia coli O85:H1: 20 reactions and 23 genes.
The model file names no subsystems; reactions are grouped by the subsystem or pathway that their identifiers have in BiGG, VMH, KEGG or MetaCyc, so a group may be only a fragment of its pathway.

1. N-Acetyl-L-aspartate amidohydrolase, EC 3.5.1.15
   H2O + N-Acetyl-L-aspartate <-> Acetate + L-Aspartate  (cytosol_0)
   Genes: fig|2848143.3.peg.241

2. L-Aspartic acid:oxygen oxidoreductase (deaminating), EC 1.4.3.16, 1.4.3.2
   H2O + O2 + L-Aspartate -> NH3 + H2O2 + Oxaloacetate  (cytosol_0)
   Genes: fig|2848143.3.peg.4235

3. L-Aspartate:2-oxoglutarate aminotransferase, EC 2.6.1.1
   2-Oxoglutarate + L-Aspartate <-> L-Glutamate + Oxaloacetate  (cytosol_0)
   Genes: fig|2848143.3.peg.4125 or fig|2848143.3.peg.1106

4. L glutamine D fructose 6 phosphate isomerase deaminating, EC 2.6.1.16
   L-Glutamine + D-fructose-6-phosphate <-> L-Glutamate + D-Glucosamine phosphate  (cytosol_0)
   Genes: fig|2848143.3.peg.4487

5. S 1 pyrroline 5 carboxylate NAD plus oxidoreductase, EC 1.5.1.12
   2 H2O + NAD + 1-Pyrroline-5-carboxylate <-> NADH + L-Glutamate + H+  (cytosol_0)
   Genes: fig|2848143.3.peg.1026

6. 4-Aminobutanoate:2-oxoglutarate aminotransferase, EC 2.6.1.19
   2-Oxoglutarate + GABA <-> L-Glutamate + 4-Oxobutanoate  (cytosol_0)
   Genes: fig|2848143.3.peg.4138

7. L-Glutamate:ammonia ligase (ADP-forming), EC 6.3.1.2
   ATP + NH3 + L-Glutamate -> ADP + Phosphate + L-Glutamine + H+  (cytosol_0)
   Genes: fig|2848143.3.peg.2765

8. L-aspartate:L-glutamine amido-ligase (AMP-forming), EC 6.3.5.4
   H2O + ATP + L-Aspartate + L-Glutamine -> PPi + AMP + L-Glutamate + 2 H+ + L-Asparagine  (cytosol_0)
   Genes: fig|2848143.3.peg.1370

9. L-Glutamate:NADP+ oxidoreductase (deaminating), EC 1.4.1.3, 1.4.1.4
   H2O + NADP + L-Glutamate <-> NADPH + NH3 + 2-Oxoglutarate + H+  (cytosol_0)
   Genes: fig|2848143.3.peg.250

10. L-Glutamate:NADP+ oxidoreductase (transaminating), EC 1.4.1.13
   NADP + 2 L-Glutamate <-> NADPH + 2-Oxoglutarate + L-Glutamine + H+  (cytosol_0)
   Genes: fig|2848143.3.peg.3523 and fig|2848143.3.peg.3522

11. L-Glutamine amidohydrolase, EC 3.5.1.2, 3.5.1.38, 6.3.5.4
   H2O + L-Glutamine -> NH3 + L-Glutamate  (cytosol_0)
   Genes: fig|2848143.3.peg.1514 or fig|2848143.3.peg.537

12. L glutamate 1 carboxy lyase 4 aminobutanoate forming, EC 4.1.1.15
   L-Glutamate + H+ -> CO2 + GABA  (cytosol_0)
   Genes: fig|2848143.3.peg.3203 or fig|2848143.3.peg.563

13. L-Asparagine amidohydrolase, EC 3.5.1.1, 3.5.1.38
   H2O + L-Asparagine -> NH3 + L-Aspartate  (cytosol_0)
   Genes: fig|2848143.3.peg.3797

14. L-Aspartate:ammonia ligase (AMP-forming), EC 6.3.1.1, 6.3.5.4
   ATP + NH3 + L-Aspartate -> PPi + AMP + 2 H+ + L-Asparagine  (cytosol_0)
   Genes: fig|2848143.3.peg.2896

15. L-Citrulline:L-aspartate ligase (AMP-forming), EC 6.3.4.5
   ATP + L-Aspartate + Citrulline <-> PPi + AMP + 2 H+ + L-Argininosuccinate  (cytosol_0)
   Genes: fig|2848143.3.peg.3562

16. 2 Nomega L argininosuccinate arginine lyase fumarate forming, EC 4.3.2.1
   L-Argininosuccinate <-> L-Arginine + Fumarate  (cytosol_0)
   Genes: fig|2848143.3.peg.2667

17. L-Aspartate ammonia-lyase, EC 3.5.1.38, 4.3.1.1
   L-Aspartate <-> NH3 + Fumarate  (cytosol_0)
   Genes: fig|2848143.3.peg.2403

18. Succinate-semialdehyde:NADP+ oxidoreductase, EC 1.2.1.16, 1.2.1.79
   H2O + NADP + 4-Oxobutanoate -> NADPH + Succinate + 2 H+  (cytosol_0)
   Genes: fig|2848143.3.peg.536

19. Succinate-semialdehyde:NAD+ oxidoreductase, EC 1.2.1.16, 1.2.1.24
   H2O + NAD + 4-Oxobutanoate -> NADH + Succinate + 2 H+  (cytosol_0)
   Genes: fig|2848143.3.peg.536

20. Carbon dioxide ammonia ligase ADP forming carbamate phosphorylating, EC 6.3.4.16, 6.3.4.16-
   H2O + 2 ATP + CO2 + NH3 <-> 2 ADP + Phosphate + 3 H+ + Carbamoylphosphate  (cytosol_0)
   Genes: fig|2848143.3.peg.3997

Subsystem: Alanine, aspartate and glutamate metabolism